KBase model GCF_000214665.1: Ubiquinone and other terpenoid-quinone biosynthesis
Organism: Methylomonas methanica MC09
14 reactions and 13 genes.
The model file names no subsystems; reactions are grouped by the subsystem or pathway that their identifiers have in BiGG, VMH, KEGG or MetaCyc, so a group may be only a fragment of its pathway.

- 2-Oxoglutarate + L-Tyrosine <-> L-Glutamate + p-hydroxyphenylpyruvate in the cytosol. L-Tyrosine:2-oxoglutarate aminotransferase (EC 2.6.1.1, 2.6.1.5, 2.6.1.57), encoded by (METME_RS13060 and METME_RS15695 and METME_RS14275 and METME_RS10565) or (METME_RS03385 and METME_RS09455).
- Chorismate -> Pyruvate + 4-Hydroxybenzoate in the cytosol. chorismate pyruvate-lyase (4-hydroxybenzoate-forming) (EC 4.1.3.40), encoded by METME_RS07900.
- 4-Hydroxybenzoate + Solanesyl diphosphate <-> PPi + H+ + Nonaprenyl-4-hydroxybenzoate in the cytosol. solanesyl-diphosphate:4-hydroxybenzoate nonaprenyltransferase (EC 2.5.1.39), encoded by METME_RS00980.
- 4-Hydroxybenzoate + Farnesylfarnesylgeraniol -> PPi + H+ + 3-Octaprenyl-4-hydroxybenzoate in the cytosol. all-trans-octaprenyl-diphosphate:4-hydroxybenzoate 3-octaprenyltransferase (EC 2.5.1.-, 2.5.1.39), encoded by METME_RS00980.
- H+ + 3-Octaprenyl-4-hydroxybenzoate -> CO2 + 2-Octaprenylphenol in the cytosol. 3-octaprenyl-4-hydroxybenzoate carboxy-lyase (EC 4.1.1.-), encoded by METME_RS20685 or METME_RS03700.
- NADPH + O2 + H+ + 2-Octaprenylphenol -> H2O + NADP + 2-Octaprenyl-6-hydroxyphenol in the cytosol. rxn03394 (EC 1.14.13.-), encoded by METME_RS04520.
- S-Adenosyl-L-methionine + 2-Octaprenyl-6-hydroxyphenol <-> S-Adenosyl-homocysteine + H+ + 2-Octaprenyl-6-methoxyphenol in the cytosol. S-adenosyl-L-methionine:3-(all-trans-octaprenyl)benzene-1,2-diol 2-O-methyltransferase (EC 2.1.1.222), encoded by METME_RS14885.
- S-Adenosyl-L-methionine + 2-Octaprenyl-3-methyl-5-hydroxy-6-methoxy-1,4-benzoquinone <-> S-Adenosyl-homocysteine + H+ + Ubiquinone-8 in the cytosol. 3-demethylubiquinone-9 3-o-methyltransferase (EC 2.1.1.64), encoded by METME_RS14885.
- Chorismate -> Isochorismate in the cytosol. Chorismate hydroxymutase (EC 5.4.4.2, 5.4.99.6), no gene assigned.
- SHCHC -> H2O + Succinylbenzoate in the cytosol. (1R,6R)-6-hydroxy-2-succinylcyclohexa-2,4-diene-1-carboxylate hydrolyase (2-succinylbenzoate-forming) (EC 4.2.1.113), no gene assigned.
- ATP + CoA + Succinylbenzoate -> PPi + AMP + H+ + Succinylbenzoyl-CoA in the cytosol. O-Succinylbenzoate:CoA ligase (AMP-forming) (EC 6.2.1.26), no gene assigned.
- Succinylbenzoyl-CoA -> CoA + 1-4-Dihydroxy-2-naphthoate in the cytosol. O-Succinylbenzoyl-CoA 1,4-dihydroxy-2-naphthoate-lyase (EC 4.1.3.36), no gene assigned.
- S-Adenosyl-L-methionine + 2-Octaprenyl-6-methoxy-1,4-benzoquinone -> S-Adenosyl-homocysteine + H+ + 2-Octaprenyl-3-methyl-6-methoxy-1,4-benzoquinone in the cytosol. rxn03397_c0 (EC 2.1.1.201), no gene assigned.
- NADPH + O2 + H+ + 2-Octaprenyl-3-methyl-6-methoxy-1,4-benzoquinone -> H2O + NADP + 2-Octaprenyl-3-methyl-5-hydroxy-6-methoxy-1,4-benzoquinone in the cytosol. 2-Octaprenyl-3-methyl-6-methoxy-1,4-benzoquinone ,NADPH2:oxygen oxidoreductase (EC 1.14.13.-), encoded by METME_RS08195.

Genes: METME_RS14885, METME_RS00980, METME_RS13060, METME_RS15695, METME_RS14275, METME_RS10565, METME_RS03385, METME_RS09455, METME_RS07900, METME_RS08195, METME_RS20685, METME_RS03700, METME_RS04520